EMBL GEMs Megasphaera genomosp type 1 str 28L: Purine and Pyrimidine Biosynthesis
Organism: Megasphaera genomosp type 1 str 28L
20 reactions and 20 genes.
The model file names no subsystems; reactions are grouped by the subsystem or pathway that their identifiers have in BiGG, VMH, KEGG or MetaCyc, so a group may be only a fragment of its pathway.

- L-Aspartate + GTP + IMP => N6-(1,2-Dicarboxyethyl)-AMP + GDP + 2 H+ + Phosphate in the cytosol. Adenylosuccinate synthase (EC 6.3.4.4), encoded by WP_009369568.1.
- N6-(1,2-Dicarboxyethyl)-AMP <=> AMP + Fumarate in the cytosol. Adenylsuccinate lyase (EC 4.3.2.2), encoded by WP_007391043.1.
- (S)-2-[5-Amino-1-(5-phospho-D-ribosyl)imidazole-4-carboxamido]succinate <=> 5-Amino-1-(5-Phospho-D-ribosyl)imidazole-4-carboxamide + Fumarate in the cytosol. Adenylosuccinate lyase (EC 4.3.2.2), encoded by WP_007391043.1.
- 10-Formyltetrahydrofolate + 5-Amino-1-(5-Phospho-D-ribosyl)imidazole-4-carboxamide <=> 5-Formamido-1-(5-phospho-D-ribosyl)imidazole-4-carboxamide + 5,6,7,8-Tetrahydrofolate in the cytosol. Phosphoribosylaminoimidazolecarboxamide formyltransferase (EC 2.1.2.3), encoded by WP_007390880.1 or WP_007391130.1.
- H2O + IMP <=> 5-Formamido-1-(5-phospho-D-ribosyl)imidazole-4-carboxamide in the cytosol. IMP cyclohydrolase (EC 3.5.4.10), encoded by WP_007390880.1 or WP_007391130.1.
- 10-Formyltetrahydrofolate + N1-(5-Phospho-D-ribosyl)glycinamide <=> N2-Formyl-N1-(5-phospho-D-ribosyl)glycinamide + H+ + 5,6,7,8-Tetrahydrofolate in the cytosol. Phosphoribosylglycinamide formyltransferase (EC 2.1.2.2), encoded by WP_007390877.1.
- ATP + N2-Formyl-N1-(5-phospho-D-ribosyl)glycinamide + L-Glutamine + H2O => ADP + 2-(Formamido)-N1-(5-phospho-D-ribosyl)acetamidine + L-Glutamate + H+ + Phosphate in the cytosol. Phosphoribosylformylglycinamidine synthase (EC 6.3.5.3), encoded by WP_007390447.1.
- ATP + 2-(Formamido)-N1-(5-phospho-D-ribosyl)acetamidine => ADP + 5-amino-1-(5-phospho-D-ribosyl)imidazole + 2 H+ + Phosphate in the cytosol. Phosphoribosylaminoimidazole synthase (EC 6.3.3.1), encoded by WP_009369421.1.
- L-Aspartate + Carbamoyl phosphate => N-Carbamoyl-L-aspartate + H+ + Phosphate in the cytosol. Aspartate carbamoyltransferase (EC 2.1.3.2), encoded by WP_007391697.1.
- (S)-Dihydroorotate + H2O <=> N-Carbamoyl-L-aspartate + H+ in the cytosol. Dihydroorotase (EC 3.5.2.3), encoded by WP_007391678.1.
- ATP + L-Glutamine + H2O + UTP => ADP + CTP + L-Glutamate + 2 H+ + Phosphate in the cytosol. CTP synthase (glutamine) (EC 6.3.4.2), encoded by WP_009369447.1.
- (S)-Dihydroorotate + Menaquinone 8 => Menaquinol 8 + Orotate in the cytosol. Dihydroorotic acid (menaquinone-8), encoded by WP_007390843.1 and WP_040780365.1.
- Orotidine 5'-phosphate + Diphosphate <=> Orotate + 5-Phospho-alpha-D-ribose 1-diphosphate in the cytosol. Orotate phosphoribosyltransferase (EC 2.4.2.10), encoded by WP_007390784.1.
- L-Glutamine + H2O + 5-Phospho-alpha-D-ribose 1-diphosphate => L-Glutamate + Diphosphate + 5-Phospho-beta-D-ribosylamine in the cytosol. Glutamine phosphoribosyldiphosphate amidotransferase (EC 2.4.2.14), encoded by WP_007390842.1.
- ATP + Glycine + 5-Phospho-beta-D-ribosylamine <=> ADP + N1-(5-Phospho-D-ribosyl)glycinamide + H+ + Phosphate in the cytosol. Phosphoribosylglycinamide synthase (EC 6.3.4.13), encoded by WP_007390859.1.
- H2O + IMP + NAD+ => H+ + NADH + Xanthosine 5'-phosphate in the cytosol. IMP dehydrogenase (EC 1.1.1.205), encoded by WP_039891697.1.
- ATP + L-Glutamine + H2O + Xanthosine 5'-phosphate => AMP + L-Glutamate + GMP + 2 H+ + Diphosphate in the cytosol. GMP synthase (EC 6.3.5.2), encoded by WP_009381407.1.
- DATP + GMP <=> DADP + GDP in the cytosol. Guanylate kinase  GMPdATP (EC 2.7.4.8), encoded by WP_009381365.1.
- H+ + Orotidine 5'-phosphate => CO2 + UMP in the cytosol. Orotidine-5'-phosphate decarboxylase (EC 4.1.1.23), encoded by WP_009369504.1.
- 5-amino-1-(5-phospho-D-ribosyl)imidazole-4-carboxylate + L-Aspartate + ATP => (S)-2-[5-Amino-1-(5-phospho-D-ribosyl)imidazole-4-carboxamido]succinate + ADP + H+ + Phosphate in the cytosol. Phosphoribosylaminoimidazolesuccinocarboxamide synthase (EC 6.3.2.6), encoded by WP_009369419.1.